Exchange and demand reactions in Arabidopsis thaliana
Subsystem of manualGapfilling (sysbiolux/ISB705MetabolicNetworkModeling), a genome-scale metabolic model of Arabidopsis thaliana. It holds 20 reactions.

Boundary reactions, unknownCompartment3, leaves the system: Lutein; 4-Aminobutanoate; 4-Hydroxyphenylacetaldehyde; Adenosine 3',5'-bisphosphate; Chitin; D-Galacturonate; D-Glucose; Galactose; Isosalipurpol; Lignin; N-Acetyl-D-glucosamine; Octadecanoic acid; Pectate; Pentosans; Peptide; Sphinganine; trans-4-Hydroxy-L-proline.

Boundary reactions, unknownCompartment7, leaves the system: (S)-Malate_v.

Boundary reactions, extracellular space, both ways: S_CO2.

Boundary reactions, extracellular space, leaves the system: S_Hydrogen.